One subsystem of Path2Models BMID000000142746, a genome-scale metabolic model of Pseudomonas aeruginosa DK2: 3 reactions and 6 genes.
The model assigns no subsystems; reactions are grouped by the KEGG pathway of their KEGG reaction, so a group may be only a fragment of its pathway. Arrows are two-way because the pipeline did not curate directions.

- 2-oxoglutarate + L-phenylalanine ⇌ keto-phenylpyruvate + L-glutamate in the intracellular. L-Phenylalanine:2-oxoglutarate aminotransferase (EC 2.6.1.1, 2.6.1.24, 2.6.1.42, 2.6.1.5, 2.6.1.57, 2.6.1.58, 2.6.1.60, 2.6.1.7, 2.6.1.9), encoded by PADK2_08635 or PADK2_21350 or PADK2_08510 or PADK2_12585 or PADK2_23165.
- pyruvate + L-phenylalanine ⇌ keto-phenylpyruvate + L-alanine zwitterion in the intracellular. L-phenylalanine:pyruvate aminotransferase (EC 2.6.1.58), encoded by PADK2_08510 or PADK2_08635 or PADK2_12585 or PADK2_21350 or PADK2_23165.
- NH4(+) + sym-homospermidinium(3+) ⇌ 2 putrescine in the intracellular. putrescine:putrescine 4-aminobutyltransferase (ammonia-forming) (EC 2.5.1.44), encoded by PADK2_14350.

Subsystem: Tropane, piperidine and pyridine alkaloid biosynthesis